One subsystem of Path2Models BMID000000140936, a genome-scale metabolic model of Leptospira borgpetersenii serovar Hardjo-bovis (strain L550): 2 reactions and 3 genes.
The model assigns no subsystems; reactions are grouped by the KEGG pathway of their KEGG reaction, so a group may be only a fragment of its pathway. Arrows are two-way because the pipeline did not curate directions.

1. L-tyrosine:2-oxoglutarate aminotransferase, EC 2.6.1.1, 2.6.1.5, 2.6.1.57, 2.6.1.9
   2-oxoglutarate + L-tyrosine zwitterion ⇌ 3-(4-hydroxyphenyl)pyruvate + L-glutamate  (intracellular)
   Genes: LBL_1402 or LBL_2212

2. Prephenate:NAD+ oxidoreductase(decarboxylating), EC 1.3.1.12, 1.3.1.43, 1.3.1.52
   prephenate + NAD(+) ⇌ NADH(2-) + CO(2) + 3-(4-hydroxyphenyl)pyruvate  (intracellular)
   Genes: LBL_2100

Subsystem: Novobiocin biosynthesis